EMBL GEMs Streptococcus uberis 0140J: Alternate Carbon Metabolism
Organism: Streptococcus uberis 0140J
77 reactions and 61 genes.
The model file names no subsystems; reactions are grouped by the subsystem or pathway that their identifiers have in BiGG, VMH, KEGG or MetaCyc, so a group may be only a fragment of its pathway.

- (S)-Propane-1,2-diol [extracellular space] ⇌ (S)-Propane-1,2-diol [cytosol]. S-Propane-1,2-diol facilitated transport, no gene assigned.
- 5-Dehydro-D-gluconate + H+ + NADPH ⇌ D-Gluconate + NADP+ in the cytosol. 5-dehydro-D-gluconate reductase (EC 1.1.1.69), encoded by WP_015911904.1.
- ATP + D-Gluconate → 6-Phospho-D-gluconate + ADP + H+ in the cytosol. Gluconokinase (EC 2.7.1.12), encoded by WP_012657752.1.
- D-Ribulose 5-phosphate ⇌ D-Arabinose 5-phosphate in the cytosol. Arabinose-5-phosphate isomerase (EC 5.3.1.13), no gene assigned.
- 1,4-alpha-D-glucan → Maltohexaose in the cytosol. Alpha-amylase, encoded by WP_012658063.1.
- Maltose + Maltohexaose → D-Glucose + Maltoheptaose in the cytosol. Amylomaltase (maltohexaose) (EC 2.4.1.25), encoded by WP_012658628.1.
- H2O + Maltoheptaose → D-Glucose + Maltohexaose in the cytosol. Maltodextrin glucosidase (maltoheptaose) (EC 3.2.1.20), encoded by WP_012657796.1.
- H2O + Maltohexaose → D-Glucose + Maltopentaose in the cytosol. Maltodextrin glucosidase (maltohexaose) (EC 3.2.1.20), encoded by WP_012657796.1.
- Maltose + Maltopentaose → D-Glucose + Maltohexaose in the cytosol. Amylomaltase (maltopentaose) (EC 2.4.1.25), encoded by WP_012658628.1.
- Maltohexaose + Phosphate ⇌ D-Glucose 1-phosphate + Maltopentaose in the cytosol. Maltodextrin phosphorylase (maltohexaose) (EC 2.4.1.1), encoded by WP_012658627.1.
- Maltopentaose + Phosphate ⇌ D-Glucose 1-phosphate + Maltotetraose in the cytosol. Maltodextrin phosphorylase (maltopentaose) (EC 2.4.1.1), encoded by WP_012658627.1.
- Maltoheptaose + Phosphate ⇌ D-Glucose 1-phosphate + Maltohexaose in the cytosol. Maltodextrin phosphorylase (maltoheptaose) (EC 2.4.1.1), encoded by WP_012658627.1.
- D-Glucose 1-phosphate ⇌ D-Glucose 6-phosphate in the cytosol. Phosphoglucomutase (EC 5.4.2.5), encoded by WP_012658139.1 or WP_012658579.1 or WP_012658709.1.
- Maltose + Maltotetraose → D-Glucose + Maltopentaose in the cytosol. Amylomaltase (maltotetraose) (EC 2.4.1.25), encoded by WP_012658628.1.
- H2O + Maltopentaose → D-Glucose + Maltotetraose in the cytosol. Maltodextrin glucosidase (maltopentaose) (EC 3.2.1.74), encoded by WP_012657796.1.
- H2O + Maltotetraose → D-Glucose + Maltotriose in the cytosol. Maltodextrin glucosidase (maltotetraose), encoded by WP_012657796.1.
- Maltose + Maltotriose → D-Glucose + Maltotetraose in the cytosol. Amylomaltase (maltotriose) (EC 2.4.1.25), encoded by WP_012658628.1.
- H2O + Maltotriose → D-Glucose + Maltose in the cytosol. Maltodextrin glucosidase (maltotriose) (EC 3.2.1.20), encoded by WP_012657796.1.
- Arbutin 6-phosphate + H2O → D-Glucose 6-phosphate + Hydroquinone in the cytosol. Arbutin 6-phosphate glucohydrolase (EC 3.2.1.86), encoded by WP_012658314.1 or DQM95_RS08650 [WP_015911885_1].
- Acetoacetate + Acetyl-CoA → Acetoacetyl-CoA + Acetate in the cytosol. Acetyl-CoA:acetoacetyl-CoA transferase (EC 2.8.3.8), encoded by DQM95_RS07705 [WP_015911715_1] and DQM95_RS07710 [WP_015911716_1].
- N-Acetylneuraminate → N-Acetyl-D-mannosamine + Pyruvate in the cytosol. N-Acetylneuraminate lyase (EC 4.1.3.3), encoded by DQM95_RS09040 [WP_015911951_1].
- N-Acetyl-D-mannosamine + ATP → N-Acetyl-D-mannosamine 6-phosphate + ADP + H+ in the cytosol. N-acetyl-D-mannosamine kinase (EC 2.7.1.60), encoded by hprK [WP_012658102_1].
- N-Acetyl-D-mannosamine 6-phosphate ⇌ N-Acetyl-D-glucosamine 6-phosphate in the cytosol. N-acetylmannosamine 6-phosphate epimerase (EC 5.1.3.9), encoded by DQM95_RS09065 [WP_015911956_1].
- N-Acetyl-D-glucosamine 6-phosphate + H2O → Acetate + D-Glucosamine 6-phosphate in the cytosol. N-acetylglucosamine-6-phosphate deacetylase (EC 3.5.1.25), encoded by nagA [WP_015911757_1].
- D-Glucosamine 6-phosphate + H2O → D-Fructose 6-phosphate + Ammonium in the cytosol. Glucosamine-6-phosphate deaminase (EC 3.5.99.6), encoded by WP_012658714.1.
- D-Fructose 6-phosphate + H2O → D-Fructose + Phosphate in the cytosol. D-fructose 6-phosphate phosphatase, encoded by WP_012658340.1.
- ATP + D-Fructose → ADP + D-Fructose 6-phosphate + H+ in the cytosol. Hexokinase (D-fructose:ATP) (EC 2.7.1.4), encoded by WP_015911850.1.
- D-Mannitol 1-phosphate + NAD+ ⇌ D-Fructose 6-phosphate + H+ + NADH in the cytosol. Mannitol-1-phosphate 5-dehydrogenase (EC 1.1.1.17), encoded by WP_012658492.1.
- D-Mannose 6-phosphate ⇌ D-Fructose 6-phosphate in the cytosol. Mannose-6-phosphate isomerase (EC 5.3.1.8), encoded by WP_012658532.1 or WP_015911846.1.
- Adenosine + H2O → Adenine + D-Ribose in the cytosol. Adenosine hydrolase (EC 3.2.2.8), encoded by WP_012658241.1.
- ATP + D-Ribose → ADP + H+ + Alpha-D-Ribose 5-phosphate in the cytosol. Ribokinase (EC 2.7.1.15), encoded by WP_015911637.1.
- Alpha-D-Ribose 1-phosphate ⇌ Alpha-D-Ribose 5-phosphate in the cytosol. Phosphopentomutase (EC 5.4.2, 5.4.2.2, 5.4.2.7), encoded by WP_012658545.1.
- H2O + Alpha-D-Ribose 5-phosphate → Phosphate + D-Ribose in the cytosol. Ribose 5-phosphate phosphatase, encoded by WP_012658340.1.
- D-Glyceraldehyde + H+ + NADH ⇌ Glycerol + NAD+ in the cytosol. Alcohol dehydrogenase (glycerol) (EC 1.1.1.72), no gene assigned.
- ATP + Glycerol → ADP + Glycerol 3-phosphate + H+ in the cytosol. Glycerol kinase (EC 2.7.1.30), encoded by glpK [WP_015911752_1].
- Glycerol 3-phosphate + NADP+ ⇌ Dihydroxyacetone phosphate + H+ + NADPH in the cytosol. Glycerol-3-phosphate dehydrogenase (NADP) (EC 1.1.1.94), encoded by DQM95_RS09215 [WP_015911984_1].
- D-Tagatose 1,6-biphosphate ⇌ Dihydroxyacetone phosphate + Glyceraldehyde 3-phosphate in the cytosol. Tagatose-bisphosphate aldolase (EC 4.1.2.40), encoded by WP_015911766.1.
- Glycerol 3-phosphate + H2O → Glycerol + Phosphate in the cytosol. Glycerol-3-phosphatase (EC 3.1.3.21), encoded by WP_012658340.1.
- D Arabinose ⇌ D-Ribulose in the cytosol. L-fucose isomerase (EC 5.3.1.3), encoded by mutS [WP_015912076_1].
- L-Arginine + H2O → L-Citrulline + Ammonium in the cytosol. Arginine deiminase (EC 3.5.3.6), encoded by arcA [WP_015911653_1].
- L-ascorbate-6-phosphate + H2O → 3-keto-L-gulonate-6-phosphate + H+ in the cytosol. L-ascorbate 6-phosphate lactonase (EC 3.1.1.-), encoded by ulaG [WP_015912012_1].
- 3-keto-L-gulonate-6-phosphate + H+ → CO2 + L-Xylulose 5-phosphate in the cytosol. 3-keto-L-gulonate 6-phosphate decarboxylase (EC 4.1.1.85), encoded by WP_015912016.1.
- L-Xylulose 5-phosphate → L-Ribulose 5-phosphate in the cytosol. L-xylulose 5-phosphate 3-epimerase (EC 5.1.3.22), encoded by DQM95_RS09375 [WP_015912014_1] or WP_015912015.1.
- L-Ribulose 5-phosphate ⇌ D-Xylulose 5-phosphate in the cytosol. L-ribulose-phosphate 4-epimerase (EC 5.1.3.4), encoded by DQM95_RS09375 [WP_015912014_1].
- H2O + 6pgg c → D-Glucose 6-phosphate + D-Glucose in the cytosol. 6-phospho-beta-glucosidase, encoded by WP_012658314.1 or DQM95_RS08650 [WP_015911885_1].
- Acetyl-CoA + Butyrate (n-C4:0) → Acetate + Butanoyl-CoA in the cytosol. Acetyl-CoA:butyrate-CoA transferase (EC 2.8.3.8), encoded by DQM95_RS07705 [WP_015911715_1] and DQM95_RS07710 [WP_015911716_1].
- Butanoyl-CoA + FAD + H2O + NAD+ → Acetoacetyl-CoA + FADH2 + H+ + NADH in the cytosol. Fatty acid oxidation (Butanoyl-CoA ), no gene assigned.
- Cytidine + H2O → Cytosine + D-Ribose in the cytosol. Cytidine hydrolase (EC 3.2.2.8), encoded by WP_012658241.1.
- ATP + Deoxyribose → 2-Deoxy-D-ribose 5-phosphate + ADP + H+ in the cytosol. Deoxyribokinase (EC 2.7.1.15), encoded by WP_015911637.1.
- 2-Deoxy-D-ribose 5-phosphate → Acetaldehyde + Glyceraldehyde 3-phosphate in the cytosol. Deoxyribose-phosphate aldolase (EC 4.1.2.4), encoded by deoC [WP_012658451_1].
- Acetaldehyde + H2O + NAD+ → Acetate + 2 H+ + NADH in the cytosol. Aldehyde dehydrogenase (acetaldehyde, NAD) (EC 1.2.1.5), encoded by WP_012658698.1.
- 2-Deoxy-D-ribose 1-phosphate ⇌ 2-Deoxy-D-ribose 5-phosphate in the cytosol. Phosphopentomutase 2 (deoxyribose) (EC 5.4.2.7), encoded by WP_012658545.1.
- H2O + Sucrose 6-phosphate → D-Fructose + D-Glucose 6-phosphate in the cytosol. Beta-fructofuranosidase (EC 3.2.1.26), encoded by WP_012657850.1 or WP_015911852.1.
- ATP + D-Fructose 1-phosphate → ADP + D-Fructose 1,6-bisphosphate + H+ in the cytosol. Fructose-1-phosphate kinase (EC 2.7.1.56), encoded by WP_012658266.1.
- L-Galactonate + NAD+ → H+ + NADH + D-Tagaturonate in the cytosol. L-galactonate oxidoreductase (EC 1.1.1.), no gene assigned.
- D-Galacturonate ⇌ D-Tagaturonate in the cytosol. Glucuronate isomerase (D-galacturonate) (EC 5.3.1.12), encoded by WP_012658683.1.
- D-Glucuronate ⇌ D-Fructuronate in the cytosol. Glucuronate isomerase (D-glucuronate) (EC 5.3.1.12), encoded by WP_012658683.1.
- D-Mannonate + NAD+ ⇌ D-Fructuronate + H+ + NADH in the cytosol. Mannonate oxidoreductase (EC 1.1.1.57), no gene assigned.
- (3S)-3-Hydroxyadipyl-CoA + NAD+ ⇌ H+ + NADH + 3-Oxoadipyl-CoA in the cytosol. 3-hydroxyadipyl-CoA dehydrogenase (NAD+) (EC 1.1.1.35), no gene assigned.
- Acetyl-CoA + Hexanoate (n-C6:0) → Acetate + Hexanoyl-CoA (n-C6:0CoA) in the cytosol. Acetyl-CoA:hexanoate-CoA transferase (EC 2.8.3.8), encoded by DQM95_RS07705 [WP_015911715_1] and DQM95_RS07710 [WP_015911716_1].
- 5-Dehydro-D-gluconate + H+ + NADH ⇌ L-Idonate + NAD+ in the cytosol. L-idonate 5-dehydrogenase (EC 1.1.1.366), no gene assigned.
- D-Mannonate → 2-Dehydro-3-deoxy-D-gluconate + H2O in the cytosol. D-mannonate hydrolyase (EC 4.2.1.8), encoded by WP_012658682.1.
- 2-Dehydro-3-deoxy-D-gluconate + ATP → 2-Dehydro-3-deoxy-D-gluconate 6-phosphate + ADP + H+ in the cytosol. 2-dehydro-3-deoxygluconokinase (EC 2.7.1.45), encoded by DQM95_RS06490 [WP_012658687_1] or WP_015911902.1.
- 2-Oxobutanoate + CoA → Formate + Propanoyl-CoA in the cytosol. 2-Oxobutanoate formate lyase (EC 2.3.1.54), encoded by (WP_012657710.1 and WP_012657714.1) or (pflA [WP_012657952_1] and WP_015911874.1).
- 2-Oxobutanoate + CoA + Ferredoxin (oxidized form 4:2) ⇌ CO2 + H+ + Propanoyl-CoA + Ferredoxin (reduced form 4:2) in the cytosol. Pyruvate synthase, no gene assigned.
- Phosphate + Propanoyl-CoA → CoA + Propanoyl phosphate in the cytosol. Phosphate acetyltransferase (EC 2.3.1.8), encoded by WP_012658358.1.
- ADP + Propanoyl phosphate ⇌ ATP + Propionate (n-C3:0) in the cytosol. Propionate kinase (EC 2.7.2.15), encoded by WP_012657681.1.
- ATP + CoA + Propionate (n-C3:0) → ADP + Phosphate + Propanoyl-CoA in the cytosol. Acetate-CoA ligase (ADP-forming) (EC 6.2.1.13), no gene assigned.
- ATP + D-Tagatose 6-phosphate → ADP + H+ + D-Tagatose 1,6-biphosphate in the cytosol. Phosphofructokinase (EC 2.7.1.56), encoded by WP_012658307.1 or pfkA [WP_012658499_1].
- 2-Phosphoglycolate + H2O → Glycolate + Phosphate in the cytosol. Phosphoglycolate phosphatase (EC 3.1.3.18), encoded by DQM95_RS03475 [WP_012658116_1] or WP_012658139.1 or WP_012658709.1 or WP_015912135.1.
- D-Mannose 1-phosphate ⇌ D-Mannose 6-phosphate in the cytosol. Phosphomannomutase (EC 5.4.2.8), encoded by WP_012658445.1.
- H2O + D-Mannose 6-phosphate → D-Mannose + Phosphate in the cytosol. Mannose 6-phosphate phosphatase, encoded by WP_012658340.1 or WP_012658576.1.
- ATP + D-Mannose → ADP + H+ + D-Mannose 6-phosphate in the cytosol. Hexokinase (D-mannose:ATP) (EC 2.7.1.7), no gene assigned.
- H2O + Sucrose → D-Fructose + D-Glucose in the cytosol. Sucrose hydrolyzing enzyme (EC 3.2.1.48), encoded by WP_012657690.1 or WP_012657796.1 or WP_012657850.1 or WP_015911852.1.
- H2O + Alpha,alpha'-Trehalose 6-phosphate → D-Glucose 6-phosphate + D-Glucose in the cytosol. Trehalose-6-phosphate hydrolase (EC 3.2.1.93), encoded by WP_015912053.1.
- UDPglucose ⇌ UDPgalactose in the cytosol. UDPglucose 4-epimerase (EC 5.1.3.2), encoded by WP_012658533.1 or WP_041817611.1 or WP_050712756.1.
- H2O + Uridine → D-Ribose + Uracil in the cytosol. Uridine hydrolase (EC 3.2.2.3), encoded by WP_012658241.1.